# Pantothenate and CoA biosynthesis - Zymomonas mobilis subsp. mobilis ATCC 10988
KEGG pathway zmm00770
Organism: Zymomonas mobilis subsp. mobilis ATCC 10988 (Prokaryotes > Bacteria > Alphaproteobacteria > Zymomonas)
Genes are placed on KEGG's reference pathway by orthology. The organism may not use every step.
Class: Metabolism > Metabolism of cofactors and vitamins

## Coenzyme A biosynthesis, pantothenate => CoA (module M00120, complete in this genome)
1) Pantothenate => D-4'-Phosphopantothenate. ATP + Pantothenate <=> ADP + D-4'-Phosphopantothenate (R03018, EC 2.7.1.33). Catalysed by type III pantothenate kinase: Zmob_1299.
2) D-4'-Phosphopantothenate => (R)-4'-Phosphopantothenoyl-L-cysteine. CTP + D-4'-Phosphopantothenate + L-Cysteine <=> CMP + Diphosphate + (R)-4'-Phosphopantothenoyl-L-cysteine (R04231, EC 6.3.2.5). Catalysed by phosphopantothenoylcysteine decarboxylase / phosphopantothenate---cysteine ligase: Zmob_0140.
3) (R)-4'-Phosphopantothenoyl-L-cysteine => Pantetheine 4'-phosphate. (R)-4'-Phosphopantothenoyl-L-cysteine <=> Pantetheine 4'-phosphate + CO2 (R03269, EC 4.1.1.36). Catalysed by phosphopantothenoylcysteine decarboxylase / phosphopantothenate---cysteine ligase: Zmob_0140.
4) Pantetheine 4'-phosphate <=> Dephospho-CoA. ATP + Pantetheine 4'-phosphate <=> Diphosphate + Dephospho-CoA (R03035, EC 2.7.7.3). Catalysed by pantetheine-phosphate adenylyltransferase: Zmob_0442.
5) Dephospho-CoA => CoA. ATP + Dephospho-CoA <=> ADP + CoA (R00130, EC 2.7.1.24). Catalysed by dephospho-CoA kinase: Zmob_0765.

## Pantothenate biosynthesis, valine/L-aspartate => pantothenate (module M00119, partly present)
1) L-Valine <=> 3-Methyl-2-oxobutanoic acid. L-Valine + 2-Oxoglutarate <=> 3-Methyl-2-oxobutanoic acid + L-Glutamate (R01214, EC 2.6.1.42). Catalysed by branched-chain amino acid aminotransferase: Zmob_0391, Zmob_0712.
2) 3-Methyl-2-oxobutanoic acid => 2-Dehydropantoate. 5,10-Methylenetetrahydrofolate + 3-Methyl-2-oxobutanoic acid + H2O <=> Tetrahydrofolate + 2-Dehydropantoate (R01226, EC 2.1.2.11). Catalysed by 3-methyl-2-oxobutanoate hydroxymethyltransferase: Zmob_1220.
3) 2-Dehydropantoate <=> (R)-Pantoate. Reaction R02472. No gene is listed for this step.
4) New starting compound: L-Aspartate => beta-Alanine. Reaction R00489. No gene is listed for this step.
5) (R)-Pantoate + beta-Alanine => Pantothenate. ATP + (R)-Pantoate + beta-Alanine <=> AMP + Diphosphate + Pantothenate (R02473, EC 6.3.2.1). Catalysed by pantoate--beta-alanine ligase: Zmob_1219.

## Further reactions
- Pantetheine 4'-phosphate <=> Dephospho-CoA. Dephospho-CoA + H2O <=> Pantetheine 4'-phosphate + AMP (R03036, EC 3.6.1.9). Catalysed by nucleoside triphosphate diphosphatase: Zmob_0225.
- CoA + Apo-[acyl-carrier protein] => Acyl-carrier protein + Adenosine 3',5'-bisphosphate. CoA + Apo-[acyl-carrier protein] <=> Adenosine 3',5'-bisphosphate + Acyl-carrier protein (R01625, EC 2.7.8.7). Catalysed by holo-[acyl-carrier protein] synthase: Zmob_1431.
- Pyruvate => (S)-2-Acetolactate. (S)-2-Acetolactate + CO2 <=> 2 Pyruvate (R00226, EC 2.2.1.6). Catalysed by acetolactate synthase I/II/III large subunit: Zmob_0593, Zmob_0188; acetolactate synthase I/III small subunit: Zmob_0187.
- (S)-2-Acetolactate => (R)-2,3-Dihydroxy-3-methylbutanoate. (R)-2,3-Dihydroxy-3-methylbutanoate + NADP+ <=> (S)-2-Acetolactate + NADPH + H+ (R04439, EC 1.1.1.86). Catalysed by ketol-acid reductoisomerase: Zmob_0186.
- (R)-2,3-Dihydroxy-3-methylbutanoate => 3-Methyl-2-oxobutanoic acid. (R)-2,3-Dihydroxy-3-methylbutanoate <=> 3-Methyl-2-oxobutanoic acid + H2O (R04441, EC 4.2.1.9). Catalysed by dihydroxy-acid dehydratase: Zmob_1359.
- Pantetheine => Pantetheine 4'-phosphate. ATP + Pantetheine <=> ADP + Pantetheine 4'-phosphate (R02971, EC 2.7.1.33). Catalysed by type III pantothenate kinase: Zmob_1299.
- N-((R)-Pantothenoyl)-L-cysteine => (R)-4'-Phosphopantothenoyl-L-cysteine. ATP + N-((R)-Pantothenoyl)-L-cysteine <=> ADP + (R)-4'-Phosphopantothenoyl-L-cysteine (R04391, EC 2.7.1.33). Catalysed by type III pantothenate kinase: Zmob_1299.

## Modules complete in this genome
- Valine/isoleucine biosynthesis, pyruvate => valine / 2-oxobutanoate => isoleucine (M00019)
- Coenzyme A biosynthesis, pantothenate => CoA (M00120)
